Butanoate metabolism in an organism or community that the file does not name
Subsystem of SRR9205910.asm1 (Gibbons-Lab/2021_microbiome_course_data), a genome-scale metabolic model of an organism or community that the file does not name. It holds 17 reactions and 12 genes.
The model file names no subsystems; reactions are grouped by the subsystem or pathway that their identifiers have in BiGG, VMH, KEGG or MetaCyc, so a group may be only a fragment of its pathway.

- Acetaldehyde + Acetyl-CoA + H+ + Nicotinamide adenine dinucleotide - reduced ⇌ S-acetoin + Coenzyme A + Nicotinamide adenine dinucleotide in the cytosol. AAAN, encoded by k141_14_1.
- Butanol + Nicotinamide adenine dinucleotide phosphate → Butanal + H+ + Nicotinamide adenine dinucleotide phosphate - reduced in the cytosol. Alcohol dehydrogenase (butanol) NADP depnedent (EC 1.1.1.-, 1.1.1.1, 1.1.1.188, 1.1.1.2, 1.1.1.21), encoded by k141_35_256. KEGG R03545; MetaNetX MNXR95729.
- Butanal + H+ + Nicotinamide adenine dinucleotide - reduced ⇌ 1-Butanol + Nicotinamide adenine dinucleotide in the cytosol. Butanol synthase (EC 1.1.1.-), encoded by k141_1_54 or k141_35_256 or k141_38_117 or k141_38_238. Rhea 33199, 33200; KEGG R03544; MetaNetX MNXR95728.
- Butanal + H+ + Nicotinamide adenine dinucleotide phosphate - reduced → 1-Butanol + Nicotinamide adenine dinucleotide phosphate in the cytosol. Butanol synthase (NADPH) (EC 1.1.1.-, 1.1.1.1, 1.1.1.188, 1.1.1.2, 1.1.1.21), encoded by k141_1_54 or k141_35_256. KEGG R03545; MetaNetX MNXR95729.
- (R)-3-Hydroxybutanoate + Nicotinamide adenine dinucleotide ⇌ Acetoacetate + H+ + Nicotinamide adenine dinucleotide - reduced in the cytosol. 3-HYDROXYBUTYRATE-DEHYDROGENASE-RXN (EC 1.1.1.30), encoded by k141_35_66 or k141_38_238. Rhea 20521, 20522; KEGG R01361; MetaNetX MNXR96232.
- ATP + Butyrate (n-C4:0) ⇌ ADP + Butanoyl phosphate in the cytosol. Butyrate kinase (EC 2.7.2.7), encoded by k141_12_59. MetaNetX MNXR96349.
- Butanoyl-CoA + Phosphate ⇌ Butanoyl phosphate + Coenzyme A in the cytosol. Phosphate butyryltransferase (EC 2.3.1.19), encoded by k141_12_60. Rhea 20892, 20893; KEGG R01174; MetaNetX MNXR102390.
- CO2 + H2O ⇌ H+ + Bicarbonate in the cytosol. HCO3 equilibration reaction (EC 4.2.1.1), encoded by k141_48_62 (can also be spontaneous). Rhea 10748, 10749; KEGG R00132, R10092; MetaNetX MNXR100482.
- 2 H+ + Nicotinamide adenine dinucleotide - reduced + Succinic semialdehyde ⇌ 4-hydroxybutyrate + Nicotinamide adenine dinucleotide in the cytosol. SSAH, no gene assigned.
- Acetyl-CoA + 4-hydroxybutyrate → 4-Hydroxybutanoyl-CoA + Acetate + H+ in the cytosol. A4HBCT, encoded by k141_41_4.
- 4-Hydroxybutanoyl-CoA → H2O + Vinylacetyl-CoA in the cytosol. 4-hydroxybutanoyl-CoA dehydratase, no gene assigned. KEGG R05337; MetaNetX MNXR95008.
- Crotonoyl-CoA + H+ + Nicotinamide adenine dinucleotide phosphate - reduced → Butanoyl-CoA + Nicotinamide adenine dinucleotide phosphate in the cytosol. T2ECR, encoded by k141_38_154.
- Butanoyl-CoA + H+ + Nicotinamide adenine dinucleotide phosphate - reduced → Butanal + Coenzyme A + Nicotinamide adenine dinucleotide phosphate in the cytosol. BNOCA, encoded by k141_1_54 or k141_35_256.
- Butanoyl-CoA + H+ + Nicotinamide adenine dinucleotide - reduced → Butanal + Coenzyme A + Nicotinamide adenine dinucleotide in the cytosol. Butyryl-coA reductase (NADH) (EC 1.2.1.10, 1.2.1.57, 1.2.1.87), encoded by k141_1_54 or k141_35_256. Rhea 22968, 22969; KEGG R01172; MetaNetX MNXR96320.
- R Acetoin + Nicotinamide adenine dinucleotide → Diacetyl + H+ + Nicotinamide adenine dinucleotide - reduced in the cytosol. Acetoin dehydrogenase (EC 1.1.1.303), no gene assigned. Rhea 22900, 22901; KEGG R02855; MetaNetX MNXR95419.
- Diacetyl + Nicotinamide adenine dinucleotide - reduced + H+ → R Acetoin + Nicotinamide adenine dinucleotide in the cytosol. ACTD_1, encoded by k141_39_57.
- Diacetyl + Nicotinamide adenine dinucleotide - reduced + H+ → S-acetoin + Nicotinamide adenine dinucleotide in the cytosol. SAOR, encoded by k141_39_57.

Genes: k141_41_4, k141_14_1, k141_39_57, k141_35_256, k141_35_66, k141_38_238, k141_1_54, k141_38_117, k141_12_59, k141_48_62, k141_12_60, k141_38_154